A KEGG organism pathway
Organism: Zymomonas mobilis subsp. mobilis ZM4 (Prokaryotes > Bacteria > Alphaproteobacteria > Zymomonas)
Genes are placed on KEGG's reference pathway by orthology. The organism may not use every step.

## Genes
  ZMO1897: protein-export membrane protein SecD [K03072]
  ZMO1896: protein-export membrane protein SecF [K03074]
  ZMO2006: preprotein translocase, SecE subunit [K03073]
  ZMO0464: preprotein translocase, SecG subunit [K03075]
  ZMO0537: preprotein translocase, SecY subunit [K03076]
  ZMO1898: preprotein translocase, YajC subunit [K03210]
  ZMO1626: YidC translocase/secretase [K03217]
  ZMO0924: preprotein translocase, SecA subunit [K03070; EC 7.4.2.8]
  ZMO1070: signal recognition particle-docking protein FtsY [K03110]
  ZMO1638: protein-export protein SecB [K03071]
  ZMO1075: signal recognition particle protein [K03106; EC 3.6.5.4]
  ZMO1220: twin-arginine translocation protein, TatA/E family subunit [K03116]
  ZMO1219: twin-arginine translocation protein, TatB subunit [K03117]
  ZMO1218: Sec-independent protein translocase, TatC subunit [K03118]

This pathway is Bacterial secretion system - Zymomonas mobilis subsp. mobilis ZM4.
KEGG pathway zmo03070
Class: Environmental Information Processing > Membrane transport

Gram-negative bacteria secrete a wide range of proteins whose functions include biogenesis of organelles, such as pilli and flagella, nutrient acquisition, virulence, and efflux of drugs and other toxins. Six distinct secretion systems have been shown to mediate protein export through the inner and outer membranes of Gram-negative bacteria. These pathways are highly conserved throughout the Gram-negative bacterial species. In Gram-positive bacteria, secreted proteins are commonly translocated across the single membrane by the Sec pathway or the two-arginine (Tat) pathway.
